Alanine, aspartate and glutamate metabolism - Streptomyces sp. S6
KEGG pathway stry00250
Organism: Streptomyces sp. S6 (Prokaryotes > Bacteria > Actinomycetota > Streptomyces)
Projected from a reference pathway through KEGG orthologs, so not all of it need apply to this organism.
Class: Metabolism > Amino acid metabolism

[GABA (gamma-Aminobutyrate) shunt (module M00027, partly present)]
1. L-Glutamate => 4-Aminobutanoate. L-Glutamate <=> 4-Aminobutanoate + CO2 (R00261, EC 4.1.1.15). Catalysed by glutamate decarboxylase: EQG64_14855.
2. 4-Aminobutanoate <=> Succinate semialdehyde. 4-Aminobutanoate + 2-Oxoglutarate <=> Succinate semialdehyde + L-Glutamate (R01648, EC 2.6.1.19). Catalysed by 4-aminobutyrate aminotransferase: EQG64_29935; 4-aminobutyrate aminotransferase / (S)-3-amino-2-methylpropionate transaminase / 5-aminovalerate transaminase: gabT (EQG64_26710).
3. Succinate semialdehyde => Succinate. Reaction R00713 or R00714. No gene is listed for this step.

[Further reactions]
- L-Glutamate <=> Ammonia + 2-Oxoglutarate. L-Glutamate + NAD+ + H2O <=> 2-Oxoglutarate + Ammonia + NADH + H+ (R00243, EC 1.4.1.3). Catalysed by glutamate dehydrogenase (NAD(P)+): EQG64_16305.
- L-Glutamate <=> Ammonia + 2-Oxoglutarate. L-Glutamate + NADP+ + H2O <=> 2-Oxoglutarate + Ammonia + NADPH + H+ (R00248, EC 1.4.1.13, 1.4.1.3, 1.4.1.4). Catalysed by glutamate dehydrogenase (NAD(P)+): EQG64_16305; glutamate dehydrogenase (NADP+): EQG64_22845; glutamate synthase (NADPH) large chain: gltB (EQG64_06870).
- L-Glutamine + 2-Oxoglutarate => L-Glutamate. 2 L-Glutamate + NADP+ <=> L-Glutamine + 2-Oxoglutarate + NADPH + H+ (R00114, EC 1.4.1.13). Catalysed by glutamate synthase (NADPH) large chain: gltB.
- L-Glutamate => L-Glutamine. ATP + L-Glutamate + Ammonia <=> ADP + Orthophosphate + L-Glutamine (R00253, EC 6.3.1.2). Catalysed by glutamine synthetase: EQG64_02335, glnA (EQG64_07740), EQG64_07805, glnA (EQG64_08020).
- L-Glutamine => Ammonia + L-Glutamate. L-Glutamine + H2O <=> L-Glutamate + Ammonia (R00256, EC 3.5.1.2, 6.3.5.5). Catalysed by carbamoyl-phosphate synthase large subunit: carB (EQG64_03950); carbamoyl-phosphate synthase small subunit: carA (EQG64_03955), carA (EQG64_28025); phosphoribosylformylglycinamidine synthase subunit PurQ / glutaminase: purQ (EQG64_18315).
- L-Glutamine => Carbamoyl phosphate. 2 ATP + L-Glutamine + HCO3- + H2O <=> 2 ADP + Orthophosphate + L-Glutamate + Carbamoyl phosphate (R00575, EC 6.3.5.5). Catalysed by carbamoyl-phosphate synthase large subunit: carB; carbamoyl-phosphate synthase small subunit: carA.
- L-Glutamine => D-Glucosamine 6-phosphate. L-Glutamine + D-Fructose 6-phosphate <=> L-Glutamate + D-Glucosamine 6-phosphate (R00768, EC 2.6.1.16). Catalysed by glutamine---fructose-6-phosphate transaminase (isomerizing): glmS (EQG64_10930), glmS (EQG64_21830), EQG64_24375.
- L-Alanine <=> Pyruvate. L-Alanine + 2-Oxoglutarate <=> Pyruvate + L-Glutamate (R00258, EC 2.6.1.2). Catalysed by alanine-synthesizing transaminase: EQG64_06530, EQG64_23050.
- Pyruvate => L-Alanine. L-Alanine + NAD+ + H2O <=> Pyruvate + Ammonia + NADH + H+ (R00396, EC 1.4.1.1). Catalysed by alanine dehydrogenase: ald (EQG64_05570).
- L-Aspartate <=> Oxaloacetate. L-Aspartate + 2-Oxoglutarate <=> Oxaloacetate + L-Glutamate (R00355, EC 2.6.1.1). Catalysed by aspartate aminotransferase: EQG64_21335.
- L-Aspartate => Oxaloacetate. L-Aspartate + H2O + Oxygen <=> Oxaloacetate + Ammonia + Hydrogen peroxide (R00357, EC 1.4.3.16). Catalysed by L-aspartate oxidase: EQG64_14680.
- L-Aspartate => L-Alanine. L-Aspartate <=> L-Alanine + CO2 (R00397, EC 4.1.1.12). Catalysed by aspartate 4-decarboxylase: EQG64_11000.
- L-Aspartate <=> L-Asparagine. ATP + L-Aspartate + L-Glutamine + H2O <=> AMP + Diphosphate + L-Asparagine + L-Glutamate (R00578, EC 6.3.5.4). Catalysed by asparagine synthase (glutamine-hydrolysing): asnB (EQG64_08815), asnB (EQG64_16180), EQG64_19480.
- L-Aspartate => N6-(1,2-Dicarboxyethyl)-AMP. GTP + IMP + L-Aspartate <=> GDP + Orthophosphate + N6-(1,2-Dicarboxyethyl)-AMP (R01135, EC 6.3.4.4). Catalysed by adenylosuccinate synthase: EQG64_15605.
- N6-(1,2-Dicarboxyethyl)-AMP => Fumarate. N6-(1,2-Dicarboxyethyl)-AMP <=> Fumarate + AMP (R01083, EC 4.3.2.2). Catalysed by adenylosuccinate lyase: EQG64_03075.
- L-Aspartate => N-Carbamoyl-L-aspartate. Carbamoyl phosphate + L-Aspartate <=> Orthophosphate + N-Carbamoyl-L-aspartate (R01397, EC 2.1.3.2). Catalysed by aspartate carbamoyltransferase catalytic subunit: EQG64_03970.
- L-Aspartate => N-(L-Arginino)succinate. ATP + L-Citrulline + L-Aspartate <=> AMP + Diphosphate + N-(L-Arginino)succinate (R01954, EC 6.3.4.5). Catalysed by argininosuccinate synthase: EQG64_04425.
- N-(L-Arginino)succinate => Fumarate. N-(L-Arginino)succinate <=> Fumarate + L-Arginine (R01086, EC 4.3.2.1). Catalysed by argininosuccinate lyase: argH (EQG64_04420).
